One subsystem of KBase model GCF_001518815.1, a genome-scale metabolic model of Pseudomonas oryzihabitans: 8 reactions and 9 genes.
The model file names no subsystems; reactions are grouped by the subsystem or pathway that their identifiers have in BiGG, VMH, KEGG or MetaCyc, so a group may be only a fragment of its pathway.

1. 2-Methyl-3-oxopropanoate:NAD+ oxidoreductase (CoA-propanoylating), EC 1.2.1.27
   NAD + CoA + 3-Oxo-2-methylpropanoate <=> NADH + CO2 + Propionyl-CoA  (cytosol)
   Genes: APT59_RS14910 and APT59_RS09060
   KEGG R00922

2. propanoyl-CoA:oxaloacetate C-propanoyltransferase (thioester-hydrolysing, 1-carboxyethyl-forming), EC 2.3.3.5, 4.1.3.31
   H2O + Oxaloacetate + Propionyl-CoA => CoA + H+ + 2-Methylcitrate  (cytosol)
   Genes: APT59_RS15540
   KEGG R00931

3. 2-Hydroxybutane-1,2,3-tricarboxylate hydro-lyase, EC 4.2.1.79
   2-Methylcitrate <=> H2O + cis-2-Methylaconitate  (cytosol)
   Genes: APT59_RS15535
   KEGG R04424

4. (2S,3R)-3-Hydroxybutane-1,2,3-tricarboxylate hydro-lyase, EC 4.2.1.99
   Methylisocitrate <=> H2O + cis-2-Methylaconitate  (cytosol)
   Genes: APT59_RS11805
   KEGG R04425

5. Propanoate:CoA ligase (ADP-forming), EC 6.2.1.13
   ATP + CoA + Propionate <=> ADP + Phosphate + Propionyl-CoA  (cytosol)
   Genes: APT59_RS02040 and APT59_RS05685 and APT59_RS09065
   KEGG R00920

6. (2S,3R)-3-hydroxybutane-1,2,3-tricarboxylate pyruvate-lyase (succinate-forming), EC 4.1.3.30
   Methylisocitrate <=> Pyruvate + Succinate  (cytosol)
   Genes: APT59_RS15545
   KEGG R00409

7. ATP:propanoate adenylyltransferase, EC 6.2.1.1, 6.2.1.17
   PPi + Propionyladenylate => ATP + Propionate  (cytosol)
   Genes: APT59_RS02040 and APT59_RS05685 and APT59_RS09065
   KEGG R01354

8. Propionyladenylate:CoA propionyltransferase, EC 6.2.1.1, 6.2.1.17
   CoA + Propionyladenylate => AMP + H+ + Propionyl-CoA  (cytosol)
   Genes: APT59_RS02040 and APT59_RS05685 and APT59_RS09065
   KEGG R00926

Genes: APT59_RS14910, APT59_RS09060, APT59_RS15540, APT59_RS15545, APT59_RS02040, APT59_RS05685, APT59_RS09065, APT59_RS15535, APT59_RS11805

Subsystem: Propanoate metabolism